Cell wall biosynthesis in Salmonella enterica subsp enterica serovar Agona str 51 E 09
Subsystem of AGORA2 Salmonella enterica subsp enterica serovar Agona str 51 E 09, a genome-scale metabolic model of Salmonella enterica subsp enterica serovar Agona str 51 E 09, version 2.01. It holds 38 reactions and 40 genes.

1. R07384
   CMP + 2 proton + Plasmenylethanolamine ⇌ 1-Alkenyl-2-acylglycerol + CDP-ethanolamine(1-)  (cytosol)
   Genes: WP_000964138.1 or SA51_RS19690

2. Ethanolamine ammonia-lyase, EC 4.3.1.7
   Ethanolamine → Acetaldehyde + Ammonium  (cytosol)
   Genes: (SA51_RS27945 or WP_000769990.1) or (SA51_RS27950 or WP_000372344.1) or (SA51_RS16135 or WP_000423763.1)

3. Ethanolamine phosphorylase, EC 4.99.1.-
   Ethanolamine + hydrogenphosphate → (2-Aminoethyl)phosphonate + Hydrogen peroxide  (cytosol)
   Genes: SA51_RS11835 or SA51_RS22810

4. glucosamine-1-phosphate N-acetyltransferase, EC 2.3.1.157
   Acetyl-CoA + D-Glucosamine 1-phosphate → N-Acetyl-D-glucosamine 1-phosphate + Coenzyme A + proton  (cytosol)
   Genes: 1265628.3.2956_5_4.peg

5. glutamine synthetase (uaaAgld), EC 6.3.1.2
   ATP + Ammonium + Undecaprenyl-diphospho-N-acetylmuramoyl-(N-acetylglucosamine)-L-alanyl-D-glutamyl-L-lysyl-D-alanyl-D-alanine → ADP + proton + hydrogenphosphate + Undecaprenyl-diphospho-N-acetylmuramoyl-(N-acetylglucosamine)-L-alanyl-D-glutaminyl-L-lysyl-D-alanyl-D-alanine  (cytosol)
   Genes: SA51_RS18245

6. Hexadecanoyl(palmitoyl)-glycerol-3-phosphate O-acyltransferase
   Glycerol 3-phosphate + fa6coa,Iso-C16:0 CoA Isohexadecanoyl-CoA ⇌ 1-hexadecanoyl-sn-glycerol 3-phosphate + Coenzyme A  (cytosol)
   Genes: (SA51_RS19010 or WP_001272784.1) or (SA51_RS16335 and SA51_RS22040)

7. phosphoglucosamine mutase, EC 5.4.2.10
   D-Glucosamine 1-phosphate ⇌ D-Glucosamine 6-phosphate  (cytosol)
   Genes: 1265628.3.478_3.peg

8. Stearoyl-glycerol-3-phosphate O-acyltransferase
   Glycerol 3-phosphate + Stearoyl-CoA (n-C18:0CoA) → 1-octadecanoyl-sn-glycerol 3-phosphate + Coenzyme A  (cytosol)
   Genes: (WP_001272784.1 or SA51_RS19010) or (SA51_RS22040 and SA51_RS16335)

9. Tetradecanoyl-CoA(myristoyl)-glycerol-3-phosphate O-acyltransferase
   Glycerol 3-phosphate + Tetradecanoyl-CoA (n-C14:0CoA) ⇌ 1-tetradecanoyl-sn-glycerol 3-phosphate + Coenzyme A  (cytosol)
   Genes: (WP_001272784.1 or SA51_RS19010) or (SA51_RS16335 and SA51_RS22040)

10. dTDP-4-amino-4,6-dideoxy-D-glucose transaminase, EC 2.6.1.59
   dTDP-4-dehydro-6-deoxy-alpha-D-glucose(2-) + L-glutamate → 2-Oxoglutarate + dTDP-4-amino-4,6-dideoxy-D-galactose  (cytosol)
   Genes: SA51_RS10510

11. dTDP-4-amino-4,6-dideoxy-D-glucose acetyltransferase, EC 2.3.1.210
   Acetyl-CoA + dTDP-4-amino-4,6-dideoxy-D-galactose → Coenzyme A + dTDP-4-acetamido-4,6-dideoxy-D-galactose + proton  (cytosol)
   Genes: SA51_RS10505

12. DTDP-4-Dehydrorhamnose 3, 5-Epimerase, EC 5.1.3.13
   dTDP-4-dehydro-6-deoxy-alpha-D-glucose(2-) → dTDP-4-dehydro-6-deoxy-L-mannose(2-)  (cytosol)
   Genes: WP_001747576.1 or SA51_RS12180

13. myristoyl-lipoteichoic acid synthesis (n=24), linked, N-acetylglucosamine substituted, EC 2.7.8.-
   Myristoyllipoteichoic acid (n=24), linked, unsubstituted + 24 UDP-N-acetyl-alpha-D-glucosamine(2-) ⇌ 24 proton + Myristoyllipoteichoic acid (n=24), linked, N-acetyl-D-glucosamine + 24 UDP  (cytosol)
   Genes: SA51_RS10475

14. palmitoyl-lipoteichoic acid synthesis (n=24), linked, N-acetylglucosamine substituted, EC 2.7.8.-
   Palmitoyllipoteichoic acid (n=24), linked, unsubstituted + 24 UDP-N-acetyl-alpha-D-glucosamine(2-) ⇌ 24 proton + Palmitoyllipoteichoic acid (n=24), linked, N-acetyl-D-glucosamine + 24 UDP  (cytosol)
   Genes: SA51_RS10475

15. stearoyl-lipoteichoic acid synthesis (n=24), linked, N-acetylglucosamine substituted, EC 2.7.8.-
   Stearoyllipoteichoic acid (n=24), linked, unsubstituted + 24 UDP-N-acetyl-alpha-D-glucosamine(2-) ⇌ 24 proton + Stearoyllipoteichoic acid (n=24), linked, N-acetyl-D-glucosamine + 24 UDP  (cytosol)
   Genes: SA51_RS10475

16. anteisopentadecanoyl-lipoteichoic acid synthesis (n=24), linked, N-acetylglucosamine substituted, EC 2.7.8.-
   Anteisopentadecanoyllipoteichoic acid (n=24), linked, unsubstituted + 24 UDP-N-acetyl-alpha-D-glucosamine(2-) ⇌ Anteisopentadecanoyllipoteichoic acid (n=24), linked, N-acetyl-D-glucosamine + 24 proton + 24 UDP  (cytosol)
   Genes: SA51_RS10475

17. anteisoheptadecanoyl-lipoteichoic acid synthesis (n=24), linked, N-acetylglucosamine substituted, EC 2.7.8.-
   Anteisoheptadecanoyllipoteichoic acid (n=24), linked, unsubstituted + 24 UDP-N-acetyl-alpha-D-glucosamine(2-) ⇌ Anteisoheptadecanoyllipoteichoic acid (n=24), linked, N-acetyl-D-glucosamine + 24 proton + 24 UDP  (cytosol)
   Genes: SA51_RS10475

18. isotetradecanoyl-lipoteichoic acid synthesis (n=24), linked, N-acetylglucosamine substituted, EC 2.7.8.-
   Isotetradecanoyllipoteichoic acid (n=24), linked, unsubstituted + 24 UDP-N-acetyl-alpha-D-glucosamine(2-) ⇌ 24 proton + Isotetradecanoyllipoteichoic acid (n=24), linked, N-acetyl-D-glucosamine + 24 UDP  (cytosol)
   Genes: SA51_RS10475

19. isopentadecanoyl-lipoteichoic acid synthesis (n=24), linked, N-acetylglucosamine substituted, EC 2.7.8.-
   Isopentadecanoyllipoteichoic acid (n=24), linked, unsubstituted + 24 UDP-N-acetyl-alpha-D-glucosamine(2-) ⇌ 24 proton + Isopentadecanoyllipoteichoic acid (n=24), linked, N-acetyl-D-glucosamine + 24 UDP  (cytosol)
   Genes: SA51_RS10475

20. isohexadecanoyl-lipoteichoic acid synthesis (n=24), linked, N-acetylglucosamine substituted, EC 2.7.8.-
   Isohexadecanoyllipoteichoic acid (n=24), linked, unsubstituted + 24 UDP-N-acetyl-alpha-D-glucosamine(2-) ⇌ 24 proton + Isohexadecanoyllipoteichoic acid (n=24), linked, N-acetyl-D-glucosamine + 24 UDP  (cytosol)
   Genes: SA51_RS10475

21. isoheptadecanoyl-lipoteichoic acid synthesis (n=24), linked, N-acetylglucosamine substituted, EC 2.7.8.-
   Isoheptadecanoyllipoteichoic acid (n=24), linked, unsubstituted + 24 UDP-N-acetyl-alpha-D-glucosamine(2-) ⇌ 24 proton + Isoheptadecanoyllipoteichoic acid (n=24), linked, N-acetyl-D-glucosamine + 24 UDP  (cytosol)
   Genes: SA51_RS10475

22. UDP-N-acetylenolpyruvoylglucosamine reductase, EC 1.1.1.158
   proton + Nicotinamide adenine dinucleotide phosphate - reduced + UDP-N-acetyl-3-O-(1-carboxyvinyl)-D-glucosamine → Nicotinamide adenine dinucleotide phosphate + UDP-N-acetylmuramate  (cytosol)
   Genes: WP_000149799.1 or SA51_RS16635

23. UDP-N-acetylmuramoyl-L-alanine synthetase, EC 6.3.2.8
   L-alanine + ATP + UDP-N-acetylmuramate → ADP + proton + hydrogenphosphate + UDP-N-acetylmuramoyl-L-alanine  (cytosol)
   Genes: SA51_RS19710 or (WP_000167226.1 or WP_000919206.1)

24. UDP-N-acetylmuramoyl-L-alanyl-D-glutamate synthetase, EC 6.3.2.9
   ATP + D-Glutamate + UDP-N-acetylmuramoyl-L-alanine → ADP + proton + hydrogenphosphate + UDP-N-acetylmuramoyl-L-alanyl-D-glutamate  (cytosol)
   Genes: SA51_RS19695

25. UDP-N-acetylmuramoyl-L-alanyl-D-glutamate:L-lysine ligase
   ATP + L-lysine + UDP-N-acetylmuramoyl-L-alanyl-D-glutamate ⇌ ADP + proton + hydrogenphosphate + UDP-N-acetylmuramoyl-L-alanyl-alpha-D-glutamyl-L-lysine  (cytosol)
   Genes: WP_006493293.1 or SA51_RS07475

26. UDP-N-acetylmuramoyl-L-alanyl-D-glutamyl-meso-2,6-diaminopimelate synthetase, EC 6.3.2.13
   meso-2,6-Diaminoheptanedioate + ATP + UDP-N-acetylmuramoyl-L-alanyl-D-glutamate → ADP + proton + hydrogenphosphate + UDP-N-acetylmuramoyl-L-alanyl-D-gamma-glutamyl-meso-2,6-diaminopimelate  (cytosol)
   Genes: SA51_RS19680

27. UDP-N-acetylmuramoyl-L-alanyl-D-glutamyl-meso-2,6-diaminopimeloyl-D-alanyl-D-alanine synthetase, EC 6.3.2.15
   D-Alanyl-D-alanine + ATP + UDP-N-acetylmuramoyl-L-alanyl-D-gamma-glutamyl-meso-2,6-diaminopimelate → ADP + proton + hydrogenphosphate + UDP-N-acetylmuramoyl-L-alanyl-D-glutamyl-meso-2,6-diaminopimeloyl-D-alanyl-D-alanine  (cytosol)

28. phospho-N-acetylmuramoyl-pentapeptide-transferase (meso-2,6-diaminopimelate), EC 2.7.8.13
   Undecaprenyl phosphate + UDP-N-acetylmuramoyl-L-alanyl-D-glutamyl-meso-2,6-diaminopimeloyl-D-alanyl-D-alanine → Undecaprenyl-diphospho-N-acetylmuramoyl-L-alanyl-D-glutamyl-meso-2,6-diaminopimeloyl-D-alanyl-D-alanine + UMP  (cytosol)
   Genes: SA51_RS19690 or WP_000964138.1

29. UDP-N-acetylglucosamine-N-acetylmuramyl-(pentapeptide)pyrophosphoryl-undecaprenol N-acetylglucosamine transferase, EC 2.4.1.227
   UDP-N-acetyl-alpha-D-glucosamine(2-) + Undecaprenyl-diphospho-N-acetylmuramoyl-L-alanyl-D-glutamyl-meso-2,6-diaminopimeloyl-D-alanyl-D-alanine → proton + Undecaprenyl-diphospho-N-acetylmuramoyl-(N-acetylglucosamine)-L-ala-D-glu-meso-2,6-diaminopimeloyl-D-ala-D-ala + UDP  (cytosol)
   Genes: WP_000016613.1 or SA51_RS19705

30. glutamine synthetase (uaagmda), EC 6.3.1.2
   ATP + Ammonium + Undecaprenyl-diphospho-N-acetylmuramoyl-(N-acetylglucosamine)-L-ala-D-glu-meso-2,6-diaminopimeloyl-D-ala-D-ala → ADP + proton + hydrogenphosphate + Undecaprenyl-diphospho-N-acetylmuramoyl-(N-acetylglucosamine)-L-alanyl-D-glutaminyl-meso-2,6-diaminopimeloyl-D-alanyl-D-alanine  (cytosol)
   Genes: SA51_RS18245

31. Peptidoglycan subunit synthesis
   Peptidoglycan polymer (n-1 subunits) + proton + Undecaprenyl-diphospho-N-acetylmuramoyl-(N-acetylglucosamine)-L-ala-D-glu-meso-2,6-diaminopimeloyl-D-ala-D-ala → Peptidoglycan polymer (n subunits) + Carbon dioxide + Undecaprenyl diphosphate  (cytosol)
   Genes: SA51_RS28095 or SA51_RS23305

32. undecaprenyl-diphosphatase, EC 3.6.1.27
   Water + Undecaprenyl diphosphate → proton + hydrogenphosphate + Undecaprenyl phosphate  (cytosol)
   Genes: WP_001747665.1 or SA51_RS22050 or WP_001281933.1

33. UDP-N-acetylglucosamine:undecaprenylphosphate N-acetylglucosamine -1-phosphate transferase, EC 2.7.8.33
   UDP-N-acetyl-alpha-D-glucosamine(2-) + Undecaprenyl phosphate → UMP + Undecaprenyl diphospho N-acetyl-glucosamine  (cytosol)
   Genes: SA51_RS10475

34. phospho-N-acetylmuramoyl-pentapeptide-transferase (gamma-glutamate), EC 2.7.8.13
   UDP-N-acetylmuramoyl-L-alanyl-gamma-D-glutamyl-L-lysyl-D-alanyl-D-alanine + Undecaprenyl phosphate → Undecaprenyl-diphospho-N-acetylmuramoyl-L-alanyl-gamma-D-glutamyl-L-lysyl-D-alanyl-D-alanine + UMP  (cytosol)
   Genes: WP_000964138.1 or SA51_RS19690

35. UDP-N-acetylglucosamine-N-acetylmuramyl-(pentapeptide)pyrophosphoryl-undecaprenol N-acetylglucosamine transferase, EC 2.4.1.227
   Undecaprenyl-diphospho-N-acetylmuramoyl-L-alanyl-gamma-D-glutamyl-L-lysyl-D-alanyl-D-alanine + UDP-N-acetyl-alpha-D-glucosamine(2-) → proton + Undecaprenyl-diphospho-N-acetylmuramoyl-(N-acetylglucosamine)-L-alanyl-gamma-D-glutamyl-L-lysyl-D-alanyl-D-alanine + UDP  (cytosol)
   Genes: WP_000016613.1 or SA51_RS19705

36. glutamine synthetase (uaaGgla), EC 6.3.1.2
   ATP + Ammonium + Undecaprenyl-diphospho-N-acetylmuramoyl-(N-acetylglucosamine)-L-alanyl-gamma-D-glutamyl-L-lysyl-D-alanyl-D-alanine → ADP + proton + hydrogenphosphate + Undecaprenyl-diphospho-N-acetylmuramoyl-(N-acetylglucosamine)-L-alanyl-D-isoglutaminyl-L-lysyl-D-alanyl-D-alanine  (cytosol)
   Genes: SA51_RS18245

37. Undecaprenyl diphosphate synthase, EC 2.5.1.31
   Farnesyl diphosphate + 8 Isopentenyl diphosphate → 8 Diphosphate + Undecaprenyl diphosphate  (cytosol)
   Genes: SA51_RS26175

38. URFGTT, EC 2.1.1.-
   2-Octaprenyl-6-methoxy-1,4-benzoquinone + S-Adenosyl-L-methionine → 2-Octaprenyl-3-methyl-6-methoxy-1,4-benzoquinone + S-Adenosyl-L-homocysteine + proton  (cytosol)
   Genes: 1265628.3.808_13.peg